SRR9220207.asm1 (Gibbons-Lab/2021_microbiome_course_data): Thiamine metabolism
Organism: an organism or community that the file does not name
3 reactions and 2 genes.
The model file names no subsystems; reactions are grouped by the subsystem or pathway that their identifiers have in BiGG, VMH, KEGG or MetaCyc, so a group may be only a fragment of its pathway.

1. Thiamin phosphatase (THMP), EC 3.1.3.2
   H2O + Thiamin monophosphate -> Phosphate + Thiamin  (cytosol)
   Genes: k141_111_47

2. Thiamine diphosphokinase (TMDPK), EC 2.7.6.2
   ATP + Thiamin -> AMP + H+ + Thiamine diphosphate  (cytosol)
   Genes: k141_153_6

3. Thiaminase (TMN), EC 3.5.99.2
   H2O + Thiamin -> 4-Amino-5-hydroxymethyl-2-methylpyrimidine + 4-Methyl-5-(2-hydroxyethyl)-thiazole + H+  (cytosol)